Threonine and Lysine Metabolism in an organism or community that the file does not name
Subsystem of SRR9275157.asm1 (Gibbons-Lab/2021_microbiome_course_data), a genome-scale metabolic model of an organism or community that the file does not name. It holds 16 reactions and 18 genes.
The model file names no subsystems; reactions are grouped by the subsystem or pathway that their identifiers have in BiGG, VMH, KEGG or MetaCyc, so a group may be only a fragment of its pathway.

reaction | equation | compartment | EC | gene rule | PMID
APPLDHr: Aminopropanol dehydrogenase reversible | Aminoacetone + H+ + NADH ⇌ 1-Aminopropan-2-ol + NAD+ | cytosol | 1.1.1.75, 2.3.1.37 | - | -
ASPK: Aspartate kinase | L-Aspartate + ATP ⇌ 4-Phospho-L-aspartate + ADP | cytosol | 2.7.2.4 | k141_143_41 or k141_75_12 | -
ASAD: Aspartate-semialdehyde dehydrogenase | L-Aspartate 4-semialdehyde + NADP+ + Phosphate ⇌ 4-Phospho-L-aspartate + H+ + NADPH | cytosol | 1.2.1.11 | k141_69_51 | -
ATHRDHr: L-allo-threonine dehydrogenase | L-Allo-threonine + NADP+ ⇌ L-2-Amino-3-oxobutanoate + H+ + NADPH | cytosol | 1.1.1.381 | k141_82_18 | -
HSDy: Homoserine dehydrogenase (NADPH) | L-Homoserine + NADP+ ⇌ L-Aspartate 4-semialdehyde + H+ + NADPH | cytosol | 1.1.1.3 | k141_143_41 | -
DHDPS: Dihydrodipicolinate synthase | L-Aspartate 4-semialdehyde + Pyruvate → 2,3-Dihydrodipicolinate + 2 H2O + H+ | cytosol | - | k141_87_54 | -
DHDPRy: Dihydrodipicolinate reductase (NADPH) | 2,3-Dihydrodipicolinate + H+ + NADPH → NADP+ + 2,3,4,5-Tetrahydrodipicolinate | cytosol | 1.3.1.26 | k141_16_7 | -
THDPS: Tetrahydrodipicolinate succinylase | H2O + Succinyl-CoA + 2,3,4,5-Tetrahydrodipicolinate → CoA + N-Succinyl-2-L-amino-6-oxoheptanedioate | cytosol | 2.3.1.117 | - | -
SDPTA: Succinyldiaminopimelate transaminase | 2-Oxoglutarate + N-Succinyl-LL-2,6-diaminoheptanedioate ⇌ L-Glutamate + N-Succinyl-2-L-amino-6-oxoheptanedioate | cytosol | 2.6.1.17 | k141_143_29 or k141_24_12 or k141_33_4 or k141_62_40 or k141_63_48 | -
SDPDS: Succinyl-diaminopimelate desuccinylase | H2O + N-Succinyl-LL-2,6-diaminoheptanedioate → LL-2,6-Diaminoheptanedioate + Succinate | cytosol | 3.5.1.18 | k141_68_26 | -
DAPE: Diaminopimelate epimerase | LL-2,6-Diaminoheptanedioate ⇌ Meso-2,6-Diaminoheptanedioate | cytosol | 5.1.1.7 | k141_58_11 | -
DAPDC: Diaminopimelate decarboxylase | Meso-2,6-Diaminoheptanedioate + H+ → CO2 + L-Lysine | cytosol | 4.1.1.20 | k141_75_13 | -
LYSDC: Lysine decarboxylase | H+ + L-Lysine → 1,5-Diaminopentane + CO2 | cytosol | 4.1.1.18 | k141_53_8 | -
THRA2: L-allo-Threonine Aldolase | L-Allo-threonine → Acetaldehyde + Glycine | cytosol | - | k141_171_18 or k141_87_15 | -
THRS: Threonine synthase | H2O + O-Phospho-L-homoserine → Phosphate + L-Threonine | cytosol | 4.2.3.1 | k141_143_39 | -
THRA: Threonine aldolase | L-Threonine → Acetaldehyde + Glycine | cytosol | 4.1.2.48, 4.1.2.5 | k141_171_18 or k141_87_15 | -

Genes: k141_69_51, k141_143_41, k141_75_12, k141_82_18, k141_75_13, k141_58_11, k141_16_7, k141_87_54, k141_53_8, k141_68_26, k141_143_29, k141_24_12, k141_33_4, k141_62_40, k141_63_48, k141_171_18, k141_87_15, k141_143_39